Lactobacillus helveticus H9 (Tjmoutinho/Lactobacillus): Vitamin B6 metabolism
Organism: Lactobacillus helveticus H9
6 reactions and 3 genes.
The model file names no subsystems; reactions are grouped by the subsystem or pathway that their identifiers have in BiGG, VMH, KEGG or MetaCyc, so a group may be only a fragment of its pathway.

1. D-erythrose 4-phosphate:NAD+ oxidoreductase, EC 1.2.1.72
   H2O + NAD + D-Erythrose4-phosphate → NADH + 2 H+ + 4-Phosphoerythronate  (cytosol)
   Genes: 767456_._3_._peg_._715

2. ATP:pyridoxal 5'-phosphotransferase, EC 2.7.1.35
   ATP + Pyridoxal ⇌ ADP + Pyridoxal phosphate + H+  (cytosol)
   Genes: 767456_._3_._peg_._1074

3. ATP:pyridoxine 5'-phosphotransferase, EC 2.7.1.-, 2.7.1.35
   ATP + Pyridoxol ⇌ ADP + H+ + Pyridoxine phosphate  (cytosol)
   Genes: 767456_._3_._peg_._1074

4. ATP:pyridoxal 5'-phosphotransferase, EC 2.7.1.35
   ATP + PM ⇌ ADP + H+ + Pyridoxamine phosphate  (cytosol)
   Genes: 767456_._3_._peg_._1074

5. O-Phospho-4-hydroxy-L-threonine:2-oxoglutarate aminotransferase, EC 2.6.1.52
   2-Oxoglutarate + 4-(Phosphonooxy)-threonine ⇌ L-Glutamate + 2-Oxo-3-hydroxy-4-phosphobutanoate  (cytosol)
   Genes: 767456_._3_._peg_._1462

6. Pyridoxal 5-phosphate synthase
   L-Glutamine + Glyceraldehyde3-phosphate + D-Ribulose5-phosphate → 3 H2O + Phosphate + Pyridoxal phosphate + L-Glutamate + H+  (cytosol)